AGORA2 Lachnospiraceae bacterium sp 5 1 63FAA: Fructose and mannose metabolism
Organism: Lachnospiraceae bacterium sp 5 1 63FAA
7 reactions and 23 genes.
Reactions are grouped by the subsystem they have in other AGORA2 strains.

- D-Fructose 1-phosphate <=> Dihydroxyacetone phosphate + D-Glyceraldehyde in the cytoplasm. D-Fructose 1-Phosphate D-Glyceraldehyde-3-Phosphate-Lyase (EC 4.1.2.13), encoded by 658089.3.peg.1008 or 658089.3.peg.1307 or 658089.3.peg.1360 or 658089.3.peg.1385 or 658089.3.peg.1963 or 658089.3.peg.2156 or 658089.3.peg.491 or 658089.3.peg.515.
- ATP + D-Fructose => ADP + D-Fructose 6-phosphate + H+ in the cytoplasm. Hexokinase (D-Fructose:ATP) (EC 2.7.1.1, 2.7.1.4), no gene assigned.
- D-Mannitol 1-phosphate + NAD+ <=> D-Fructose 6-phosphate + H+ + NADH in the cytoplasm. mannitol-1-phosphate 5-dehydrogenase (EC 1.1.1.17), encoded by 658089.3.peg.1049 or (658089.3.peg.1986 and 658089.3.peg.710) or (658089.3.peg.429 and 658089.3.peg.430) or 658089.3.peg.485.
- D-Mannose 6-phosphate <=> D-Fructose 6-phosphate in the cytoplasm. Mannose-6-Phosphate Isomerase (EC 5.3.1.8), encoded by 658089.3.peg.882.
- NAD+ + D-Sorbitol 6-phosphate <=> D-Fructose 6-phosphate + H+ + NADH in the cytoplasm. sorbitol-6-phosphate dehydrogenase (EC 1.1.1.140), encoded by 658089.3.peg.2954 or (658089.3.peg.427 and 658089.3.peg.93).
- H2O + mannotriose (beta-1,4) <=> D-Galactose + Melibiose in the cytoplasm. Alpha-galactosidase (EC 3.2.1.22), encoded by 658089.3.peg.1747.
- NADPH + L-Sorbose 1-phosphate <=> NADP+ + D-Sorbitol 6-phosphate in the cytoplasm. L-sorbose 1-phosphate reductase (EC 1.1.1.-), encoded by 658089.3.peg.1361 or 658089.3.peg.2137 or (658089.3.peg.2876 and 658089.3.peg.2957).

Genes: 658089.3.peg.1008, 658089.3.peg.1307, 658089.3.peg.1360, 658089.3.peg.1385, 658089.3.peg.1963, 658089.3.peg.2156, 658089.3.peg.491, 658089.3.peg.515, 658089.3.peg.1049, 658089.3.peg.1986, 658089.3.peg.710, 658089.3.peg.429, 658089.3.peg.430, 658089.3.peg.485, 658089.3.peg.882, 658089.3.peg.1747, 658089.3.peg.2954, 658089.3.peg.427, 658089.3.peg.93, 658089.3.peg.1361, 658089.3.peg.2137, 658089.3.peg.2876, 658089.3.peg.2957